One subsystem of Path2Models BMID000000141914, a genome-scale metabolic model of Brucella melitensis biotype 2 (strain ATCC 23457): 2 reactions and 9 genes.
The model assigns no subsystems; reactions are grouped by the KEGG pathway of their KEGG reaction, so a group may be only a fragment of its pathway. Arrows are two-way because the pipeline did not curate directions.

1. L-glutamate:NAD+ oxidoreductase (deaminating), EC 1.4.1.2, 1.4.1.3, 1.4.1.4
   H2O + NAD(+) + L-glutamate <-> H(+) + NADH(2-) + NH4(+) + 2-oxoglutarate  (intracellular)
   Genes: BMEA_A1869 or BMEA_A0235 or BMEA_A0317 or BMEA_A1547 or BMEA_B0058 or BMEA_B0059 or MetaCyc_GJOX_224_MONOMER or MetaCyc_GJOX_1818_MONOMER

2. ATP:acetate phosphotransferase, EC 2.7.2.1, 2.7.2.15
   acetyl phosphate(2-) + ADP <-> acetate + ATP  (intracellular)
   Genes: BMEA_B0367

Subsystem: Taurine and hypotaurine metabolism